Path2Models BMID000000141757: Aminobenzoate degradation
Organism: Lactobacillus salivarius (strain UCC118)
7 reactions and 12 genes.
The model assigns no subsystems; reactions are grouped by the KEGG pathway of their KEGG reaction, so a group may be only a fragment of its pathway. Arrows are two-way because the pipeline did not curate directions.

- H2O + 4-nitrophenyl phosphate <=> H(+) + 4-nitrophenolate + phosphate in the intracellular. 4-Nitrophenyl phosphate phosphohydrolase (EC 3.1.3.1, 3.1.3.2, 3.1.3.41), encoded by LSL_1322 or LSL_0436.
- boric acid + phenol <=> phenylboronic acid + dioxygen in the intracellular. R07697 (EC 1.14.-.-), encoded by LSL_1505.
- 3 H(+) + 2-hydroxy-4-nitrophenolate + dioxygen <=> nitrite + H2O + benzene-1,2,4-triol in the intracellular. R05265 (EC 1.14.-.-), encoded by LSL_1505.
- H(+) + dioxygen + nitrobenzene <=> nitrite + catechol in the intracellular. nitrobenzene 1,2-dioxygenase (EC 1.14.-.-), encoded by LSL_1505.
- dioxygen + aniline <=> NH4(+) + catechol in the intracellular. aniline dioxygenase (EC 1.14.-.-), encoded by LSL_1505.
- H2O + Benzoyl phosphate <=> 2 H(+) + benzoate + phosphate in the intracellular. Benzoyl phosphate phosphohydrolase (EC 3.6.1.7), encoded by LSL_0525.
- CoA + 3-hydroxy-5- oxohexanoyl-CoA <=> acetyl-CoA(4-) + (S)-3-hydroxybutanoyl-CoA(4-) in the intracellular. R07833 (EC 2.3.1.-), encoded by LSL_0966 or LSL_1003 or LSL_1252 or LSL_1334 or LSL_1336 or LSL_1527 or LSL_1673 or LSL_1772.